AGORA2 Escherichia coli p0305293 12: Cell wall biosynthesis
Organism: Escherichia coli p0305293 12
46 reactions and 24 genes.

1. Ethanolamine ammonia-lyase, EC 4.3.1.7
   Ethanolamine → Acetaldehyde + Ammonium  (cytosol)
   Genes: ECP030529312_RS15150 or ECP030529312_RS15145

2. glucosamine-1-phosphate N-acetyltransferase, EC 2.3.1.157
   Acetyl-CoA + D-Glucosamine 1-phosphate → N-Acetyl-D-glucosamine 1-phosphate + CoA + H+  (cytosol)
   Genes: 1116100.3.4414_5_4.peg

3. glutamine synthetase (uaaAgld), EC 6.3.1.2
   ATP + Ammonium + Undecaprenyl-diphospho-N-acetylmuramoyl-(N-acetylglucosamine)-L-alanyl-D-glutamyl-L-lysyl-D-alanyl-D-alanine → ADP + H+ + phosphate + Undecaprenyl-diphospho-N-acetylmuramoyl-(N-acetylglucosamine)-L-alanyl-D-glutaminyl-L-lysyl-D-alanyl-D-alanine  (cytosol)
   Genes: ECP030529312_RS22945

4. 3-hydroxybutyryl-CoA dehydrogenase, EC 1.1.1.157
   3-hydroxyadipyl-CoA + NAD+ → 2 H+ + NADH + 3-Oxoadipyl-CoA  (cytosol)

5. Hexadecanoyl(palmitoyl)-glycerol-3-phosphate O-acyltransferase
   Glycerol 3-phosphate + fa6coa,Iso-C16:0 CoA Isohexadecanoyl-CoA ⇌ 1-hexadecanoyl-sn-glycerol 3-phosphate + CoA  (cytosol)
   Genes: ECP030529312_RS23880 or (ECP030529312_RS07640 and ECP030529312_RS19055)

6. phosphoglucosamine mutase, EC 5.4.2.10
   D-Glucosamine 1-phosphate ⇌ D-Glucosamine 6-phosphate  (cytosol)
   Genes: 1116100.3.3899_3.peg

7. Polyglycerol-phosphate alpha-glucosyltransferase
   Prenol-45n teichoic acid + 45 UDPglucose ⇌ 45 H+ + Prenol-45n teichoic acid-glucose substituted + 45 UDP  (cytosol)
   Genes: ECP030529312_RS13125

8. Stearoyl-glycerol-3-phosphate O-acyltransferase
   Glycerol 3-phosphate + Stearoyl-CoA (n-C18:0CoA) → 1-octadecanoyl-sn-glycerol 3-phosphate + CoA  (cytosol)
   Genes: ECP030529312_RS23880 or (ECP030529312_RS07640 and ECP030529312_RS19055)

9. Tetradecanoyl-CoA(myristoyl)-glycerol-3-phosphate O-acyltransferase
   Glycerol 3-phosphate + Tetradecanoyl-CoA (n-C14:0CoA) ⇌ 1-tetradecanoyl-sn-glycerol 3-phosphate + CoA  (cytosol)
   Genes: ECP030529312_RS23880 or (ECP030529312_RS19055 and ECP030529312_RS07640)

10. dTDP-4-amino-4,6-dideoxy-D-glucose transaminase, EC 2.6.1.59
   dTDP-4-dehydro-6-deoxy-alpha-D-glucose(2-) + L-glutamate → 2-Oxoglutarate + dTDP-4-amino-4,6-dideoxy-D-galactose  (cytosol)
   Genes: ECP030529312_RS22575

11. dTDP-4-amino-4,6-dideoxy-D-glucose acetyltransferase, EC 2.3.1.210
   Acetyl-CoA + dTDP-4-amino-4,6-dideoxy-D-galactose → CoA + dTDP-4-acetamido-4,6-dideoxy-D-galactose + H+  (cytosol)
   Genes: ECP030529312_RS22570

12. DTDP-4-Dehydrorhamnose 3, 5-Epimerase, EC 5.1.3.13
   dTDP-4-dehydro-6-deoxy-alpha-D-glucose(2-) → dTDP-4-dehydro-6-deoxy-L-mannose(2-)  (cytosol)
   Genes: ECP030529312_RS13170

13. Myristoyl-lipoteichoic acid synthesis n=24 linked glucose substituted
   Myristoyllipoteichoic acid (n=24), linked, unsubstituted + 24 UDPglucose ⇌ 24 H+ + Myristoyllipoteichoic acid (n=24), linked, glucose substituted + 24 UDP  (cytosol)
   Genes: ECP030529312_RS13125

14. Palmitoyl-lipoteichoic acid synthesis n=24 linked glucose substituted
   Palmitoyllipoteichoic acid (n=24), linked, unsubstituted + 24 UDPglucose ⇌ 24 H+ + Palmitoyllipoteichoic acid (n=24), linked, glucose substituted + 24 UDP  (cytosol)
   Genes: ECP030529312_RS13125

15. Stearoyl-lipoteichoic acsd synthesis n=24 linked glucose substituted
   Stearoyllipoteichoic acid (n=24), linked, unsubstituted + 24 UDPglucose ⇌ 24 H+ + Stearoyllipoteichoic acid (n=24), linked, glucose substituted + 24 UDP  (cytosol)
   Genes: ECP030529312_RS13125

16. Anteisopentadecanoyl-lipoteichoic acid synthesis n=24 linked glucose substituted
   Anteisopentadecanoyllipoteichoic acid (n=24), linked, unsubstituted + 24 UDPglucose ⇌ Anteisopentadecanoyllipoteichoic acid (n=24), linked, glucose substituted + 24 H+ + 24 UDP  (cytosol)
   Genes: ECP030529312_RS13125

17. Anteisoheptadecanoyl-lipoteichoic acid synthesis n=24 linked glucose substituted
   Anteisoheptadecanoyllipoteichoic acid (n=24), linked, unsubstituted + 24 UDPglucose ⇌ Anteisoheptadecanoyllipoteichoic acid (n=24), linked, glucose substituted + 24 H+ + 24 UDP  (cytosol)
   Genes: ECP030529312_RS13125

18. Isotetradecanoyl-lipoteichoic acid synthesis n=24 linked glucose substituted
   Isotetradecanoyllipoteichoic acid (n=24), linked, unsubstituted + 24 UDPglucose ⇌ 24 H+ + Isotetradecanoyllipoteichoic acid (n=24), linked, glucose substituted + 24 UDP  (cytosol)
   Genes: ECP030529312_RS13125

19. Isopentadecanoyl-lipoteichoic acid synthesis n=24 linked glucose substituted
   Isopentadecanoyllipoteichoic acid (n=24), linked, unsubstituted + 24 UDPglucose ⇌ 24 H+ + Isopentadecanoyllipoteichoic acid (n=24), linked, glucose substituted + 24 UDP  (cytosol)
   Genes: ECP030529312_RS13125

20. Isohexadecanoyl-lipoteichoic acid synthesis n=24 linked glucose substituted
   Isohexadecanoyllipoteichoic acid (n=24), linked, unsubstituted + 24 UDPglucose ⇌ 24 H+ + Isohexadecanoyllipoteichoic acid (n=24), linked, glucose substituted + 24 UDP  (cytosol)
   Genes: ECP030529312_RS13125

21. Isoheptadecanoyl-lipoteichoic acid synthesis n=24 linked glucose substituted
   Isoheptadecanoyllipoteichoic acid (n=24), linked, unsubstituted + 24 UDPglucose ⇌ 24 H+ + Isoheptadecanoyllipoteichoic acid (n=24), linked, glucose substituted + 24 UDP  (cytosol)
   Genes: ECP030529312_RS13125

22. myristoyl-lipoteichoic acid synthesis (n=24), linked, N-acetylglucosamine substituted, EC 2.7.8.-
   Myristoyllipoteichoic acid (n=24), linked, unsubstituted + 24 UDP-N-acetyl-alpha-D-glucosamine(2-) ⇌ 24 H+ + Myristoyllipoteichoic acid (n=24), linked, N-acetyl-D-glucosamine + 24 UDP  (cytosol)
   Genes: ECP030529312_RS22540

23. palmitoyl-lipoteichoic acid synthesis (n=24), linked, N-acetylglucosamine substituted, EC 2.7.8.-
   Palmitoyllipoteichoic acid (n=24), linked, unsubstituted + 24 UDP-N-acetyl-alpha-D-glucosamine(2-) ⇌ 24 H+ + Palmitoyllipoteichoic acid (n=24), linked, N-acetyl-D-glucosamine + 24 UDP  (cytosol)
   Genes: ECP030529312_RS22540

24. stearoyl-lipoteichoic acid synthesis (n=24), linked, N-acetylglucosamine substituted, EC 2.7.8.-
   Stearoyllipoteichoic acid (n=24), linked, unsubstituted + 24 UDP-N-acetyl-alpha-D-glucosamine(2-) ⇌ 24 H+ + Stearoyllipoteichoic acid (n=24), linked, N-acetyl-D-glucosamine + 24 UDP  (cytosol)
   Genes: ECP030529312_RS22540

25. anteisopentadecanoyl-lipoteichoic acid synthesis (n=24), linked, N-acetylglucosamine substituted, EC 2.7.8.-
   Anteisopentadecanoyllipoteichoic acid (n=24), linked, unsubstituted + 24 UDP-N-acetyl-alpha-D-glucosamine(2-) ⇌ Anteisopentadecanoyllipoteichoic acid (n=24), linked, N-acetyl-D-glucosamine + 24 H+ + 24 UDP  (cytosol)
   Genes: ECP030529312_RS22540

26. anteisoheptadecanoyl-lipoteichoic acid synthesis (n=24), linked, N-acetylglucosamine substituted, EC 2.7.8.-
   Anteisoheptadecanoyllipoteichoic acid (n=24), linked, unsubstituted + 24 UDP-N-acetyl-alpha-D-glucosamine(2-) ⇌ Anteisoheptadecanoyllipoteichoic acid (n=24), linked, N-acetyl-D-glucosamine + 24 H+ + 24 UDP  (cytosol)
   Genes: ECP030529312_RS22540

27. isotetradecanoyl-lipoteichoic acid synthesis (n=24), linked, N-acetylglucosamine substituted, EC 2.7.8.-
   Isotetradecanoyllipoteichoic acid (n=24), linked, unsubstituted + 24 UDP-N-acetyl-alpha-D-glucosamine(2-) ⇌ 24 H+ + Isotetradecanoyllipoteichoic acid (n=24), linked, N-acetyl-D-glucosamine + 24 UDP  (cytosol)
   Genes: ECP030529312_RS22540

28. isopentadecanoyl-lipoteichoic acid synthesis (n=24), linked, N-acetylglucosamine substituted, EC 2.7.8.-
   Isopentadecanoyllipoteichoic acid (n=24), linked, unsubstituted + 24 UDP-N-acetyl-alpha-D-glucosamine(2-) ⇌ 24 H+ + Isopentadecanoyllipoteichoic acid (n=24), linked, N-acetyl-D-glucosamine + 24 UDP  (cytosol)
   Genes: ECP030529312_RS22540

29. isohexadecanoyl-lipoteichoic acid synthesis (n=24), linked, N-acetylglucosamine substituted, EC 2.7.8.-
   Isohexadecanoyllipoteichoic acid (n=24), linked, unsubstituted + 24 UDP-N-acetyl-alpha-D-glucosamine(2-) ⇌ 24 H+ + Isohexadecanoyllipoteichoic acid (n=24), linked, N-acetyl-D-glucosamine + 24 UDP  (cytosol)
   Genes: ECP030529312_RS22540

30. isoheptadecanoyl-lipoteichoic acid synthesis (n=24), linked, N-acetylglucosamine substituted, EC 2.7.8.-
   Isoheptadecanoyllipoteichoic acid (n=24), linked, unsubstituted + 24 UDP-N-acetyl-alpha-D-glucosamine(2-) ⇌ 24 H+ + Isoheptadecanoyllipoteichoic acid (n=24), linked, N-acetyl-D-glucosamine + 24 UDP  (cytosol)
   Genes: ECP030529312_RS22540

31. UDP-N-acetylenolpyruvoylglucosamine reductase, EC 1.1.1.158
   H+ + NADPH + UDP-N-acetyl-3-O-(1-carboxyvinyl)-D-glucosamine → NADP+ + UDP-N-acetylmuramate  (cytosol)
   Genes: ECP030529312_RS20195

32. UDP-N-acetylmuramoyl-L-alanine synthetase, EC 6.3.2.8
   L-alanine + ATP + UDP-N-acetylmuramate → ADP + H+ + phosphate + UDP-N-acetylmuramoyl-L-alanine  (cytosol)
   Genes: ECP030529312_RS02210

33. UDP-N-acetylmuramoyl-L-alanyl-D-glutamate synthetase, EC 6.3.2.9
   ATP + D-Glutamate + UDP-N-acetylmuramoyl-L-alanine → ADP + H+ + phosphate + UDP-N-acetylmuramoyl-L-alanyl-D-glutamate  (cytosol)
   Genes: ECP030529312_RS02195

34. UDP-N-acetylmuramoyl-L-alanyl-D-glutamyl-meso-2,6-diaminopimelate synthetase, EC 6.3.2.13
   meso-2,6-Diaminoheptanedioate + ATP + UDP-N-acetylmuramoyl-L-alanyl-D-glutamate → ADP + H+ + phosphate + UDP-N-acetylmuramoyl-L-alanyl-D-gamma-glutamyl-meso-2,6-diaminopimelate  (cytosol)
   Genes: ECP030529312_RS02180

35. UDP-N-acetylmuramoyl-L-alanyl-D-glutamyl-meso-2,6-diaminopimeloyl-D-alanyl-D-alanine synthetase, EC 6.3.2.15
   D-Alanyl-D-alanine + ATP + UDP-N-acetylmuramoyl-L-alanyl-D-gamma-glutamyl-meso-2,6-diaminopimelate → ADP + H+ + phosphate + UDP-N-acetylmuramoyl-L-alanyl-D-glutamyl-meso-2,6-diaminopimeloyl-D-alanyl-D-alanine  (cytosol)

36. phospho-N-acetylmuramoyl-pentapeptide-transferase (meso-2,6-diaminopimelate), EC 2.7.8.13
   Undecaprenyl phosphate + UDP-N-acetylmuramoyl-L-alanyl-D-glutamyl-meso-2,6-diaminopimeloyl-D-alanyl-D-alanine → Undecaprenyl-diphospho-N-acetylmuramoyl-L-alanyl-D-glutamyl-meso-2,6-diaminopimeloyl-D-alanyl-D-alanine + UMP  (cytosol)
   Genes: ECP030529312_RS02190

37. UDP-N-acetylglucosamine-N-acetylmuramyl-(pentapeptide)pyrophosphoryl-undecaprenol N-acetylglucosamine transferase, EC 2.4.1.227
   UDP-N-acetyl-alpha-D-glucosamine(2-) + Undecaprenyl-diphospho-N-acetylmuramoyl-L-alanyl-D-glutamyl-meso-2,6-diaminopimeloyl-D-alanyl-D-alanine → H+ + Undecaprenyl-diphospho-N-acetylmuramoyl-(N-acetylglucosamine)-L-ala-D-glu-meso-2,6-diaminopimeloyl-D-ala-D-ala + UDP  (cytosol)
   Genes: ECP030529312_RS02205

38. glutamine synthetase (uaagmda), EC 6.3.1.2
   ATP + Ammonium + Undecaprenyl-diphospho-N-acetylmuramoyl-(N-acetylglucosamine)-L-ala-D-glu-meso-2,6-diaminopimeloyl-D-ala-D-ala → ADP + H+ + phosphate + Undecaprenyl-diphospho-N-acetylmuramoyl-(N-acetylglucosamine)-L-alanyl-D-glutaminyl-meso-2,6-diaminopimeloyl-D-alanyl-D-alanine  (cytosol)
   Genes: ECP030529312_RS22945

39. Peptidoglycan subunit synthesis
   Peptidoglycan polymer (n-1 subunits) + H+ + Undecaprenyl-diphospho-N-acetylmuramoyl-(N-acetylglucosamine)-L-ala-D-glu-meso-2,6-diaminopimeloyl-D-ala-D-ala → Peptidoglycan polymer (n subunits) + CO2 + Undecaprenyl diphosphate  (cytosol)
   Genes: ECP030529312_RS20545 or ECP030529312_RS02505

40. undecaprenyl-diphosphatase, EC 3.6.1.27
   H2O + Undecaprenyl diphosphate → H+ + phosphate + Undecaprenyl phosphate  (cytosol)
   Genes: ECP030529312_RS19045

41. UDP-N-acetylglucosamine:undecaprenylphosphate N-acetylglucosamine -1-phosphate transferase, EC 2.7.8.33
   UDP-N-acetyl-alpha-D-glucosamine(2-) + Undecaprenyl phosphate → UMP + Undecaprenyl diphospho N-acetyl-glucosamine  (cytosol)
   Genes: ECP030529312_RS22540

42. phospho-N-acetylmuramoyl-pentapeptide-transferase (gamma-glutamate), EC 2.7.8.13
   UDP-N-acetylmuramoyl-L-alanyl-gamma-D-glutamyl-L-lysyl-D-alanyl-D-alanine + Undecaprenyl phosphate → Undecaprenyl-diphospho-N-acetylmuramoyl-L-alanyl-gamma-D-glutamyl-L-lysyl-D-alanyl-D-alanine + UMP  (cytosol)
   Genes: ECP030529312_RS02190

43. UDP-N-acetylglucosamine-N-acetylmuramyl-(pentapeptide)pyrophosphoryl-undecaprenol N-acetylglucosamine transferase, EC 2.4.1.227
   Undecaprenyl-diphospho-N-acetylmuramoyl-L-alanyl-gamma-D-glutamyl-L-lysyl-D-alanyl-D-alanine + UDP-N-acetyl-alpha-D-glucosamine(2-) → H+ + Undecaprenyl-diphospho-N-acetylmuramoyl-(N-acetylglucosamine)-L-alanyl-gamma-D-glutamyl-L-lysyl-D-alanyl-D-alanine + UDP  (cytosol)
   Genes: ECP030529312_RS02205

44. glutamine synthetase (uaaGgla), EC 6.3.1.2
   ATP + Ammonium + Undecaprenyl-diphospho-N-acetylmuramoyl-(N-acetylglucosamine)-L-alanyl-gamma-D-glutamyl-L-lysyl-D-alanyl-D-alanine → ADP + H+ + phosphate + Undecaprenyl-diphospho-N-acetylmuramoyl-(N-acetylglucosamine)-L-alanyl-D-isoglutaminyl-L-lysyl-D-alanyl-D-alanine  (cytosol)
   Genes: ECP030529312_RS22945

45. Undecaprenyl diphosphate synthase, EC 2.5.1.31
   Farnesyl diphosphate + 8 Isopentenyl diphosphate → 8 Diphosphate + Undecaprenyl diphosphate  (cytosol)
   Genes: ECP030529312_RS02620

46. URFGTT, EC 2.1.1.-
   2-Octaprenyl-6-methoxy-1,4-benzoquinone + S-Adenosyl-L-methionine → 2-Octaprenyl-3-methyl-6-methoxy-1,4-benzoquinone + S-Adenosyl-L-homocysteine + H+  (cytosol)
   Genes: 1116100.3.4508_13.peg